One subsystem of EMBL GEMs Lachnoanaerobaculum saburreum DSM 3986, a genome-scale metabolic model of Lachnoanaerobaculum saburreum DSM 3986: 4 reactions and 3 genes.
The model file names no subsystems; reactions are grouped by the subsystem or pathway that their identifiers have in BiGG, VMH, KEGG or MetaCyc, so a group may be only a fragment of its pathway.

- Alpha-D-Galactose 1-phosphate + H+ + UTP <-> Diphosphate + UDPgalactose in the cytosol. Galactose 1 phosphate uridylyltransferase (EC 2.7.7.64), encoded by WP_008749979.1.
- H2O + Raffinose -> D-Galactose + Sucrose in the cytosol. Raffinose galactohydrolase (EC 3.2.1.22), encoded by WP_008751987.1.
- H2O + Tryptophanyl-beta-D-glucuronide -> D-Glucuronate + H+ + L-Tryptophan in the cytosol. Beta-glucuronidase (tryptophanyl), encoded by WP_008751645.1.
- L-Tryptophan + UDP-D-glucuronate <-> UDP + Tryptophanyl-beta-D-glucuronide in the cytosol. Glucuronosyltransferase (tryptophanyl), no gene assigned.

Genes: WP_008749979.1, WP_008751645.1, WP_008751987.1

Subsystem: Galactose metabolism